A KEGG organism pathway
Organism: Yersinia pestis A1122 (Prokaryotes > Bacteria > Enterobacteria > Yersinia)
Genes are placed on KEGG's reference pathway by orthology. The organism may not use every step.

Genes
* secY (A1122_04005): preprotein translocase subunit SecY [K03076]
* secE (A1122_07090): preprotein translocase subunit SecE [K03073]
* secG (A1122_08405): preprotein translocase subunit SecG [K03075]
* secD (A1122_10015): preprotein translocase subunit SecD [K03072]
* secF (A1122_10020): preprotein translocase subunit SecF [K03074]
* yajC (A1122_10010): preprotein translocase subunit YajC [K03210]
* A1122_05305: membrane protein insertase [K03217]
* A1122_02260: preprotein translocase subunit SecA [K03070; EC 7.4.2.8]
* A1122_04810: preprotein translocase subunit SecB [K03071]
* A1122_02265: SecA regulator SecM [K13301]
* A1122_09485: signal recognition particle protein [K03106; EC 3.6.5.4]
* A1122_06770: signal recognition particle-docking protein FtsY [K03110]
* A1122_06955: Sec-independent protein translocase protein TatA [K03116]
* A1122_06960: Sec-independent protein translocase protein TatB [K03117]
* A1122_06965: twin-arginine protein translocation system subunit TatC [K03118]
* tatE (A1122_13115): twin arginine translocase protein A [K03425]
* A1122_12465: signal peptidase I [K03100; EC 3.4.21.89]
* lspA (A1122_02705): lipoprotein signal peptidase [K03101; EC 3.4.23.36]

This pathway is Protein export - Yersinia pestis A1122.
KEGG pathway ypt03060
Class: Genetic Information Processing > Folding, sorting and degradation
